AGORA2 Enterococcus faecium EnGen0377: Tyrosine metabolism
Organism: Enterococcus faecium EnGen0377
9 reactions and 24 genes.

- 3,4-Dihydroxymandelaldehyde + H+ + NADH <-> 3,4-Dihydroxyphenylethyleneglycol + NAD+ in the cytosol. 3, 4-Dihydroxyphenylethyleneglycol:NAD+ Oxidoreductase (EC 1.1.1.1), encoded by I577_RS07305 or E6A31_RS02965 or E6A31_RS13330 or WP_002303106.1 or E6A31_RS07065 or I577_RS17465 or WP_002287572.1 or E6A31_RS00955. Rhea 31150; KEGG R04880; MetaNetX MNXR94833.
- L-dopa + H+ -> CO2 + Dopamine in the cytosol. 3-Hydroxy-L-Tyrosine Carboxy-Lyase (EC 4.1.1.28), encoded by 1138939.4.472.peg or 1138939.4.542.peg. MetaNetX MNXR94896.
- Maleylpyruvate <-> 3-Fumarylpyruvate in the cytosol. 3-Maleylpyruvate cis-trans-isomerase, encoded by WP_002322470.1.
- NAD+ + Prephenate -> 3-(4-hydroxyphenyl)pyruvate + CO2 + NADH in the cytosol. prephenate dehydrogenase (EC 1.3.1.12), encoded by 1138939.4.1908_15.peg. MetaNetX MNXR4402.
- 2 3-(4-hydroxyphenyl)pyruvate + O2 -> 2 4-hydroxyphenylacetate + 2 CO2 in the cytosol. 4-Hydroxyphenylpyruvate:oxygen oxidoreductase (decarboxylating), encoded by spxB or I577_RS08270.
- 2-Oxoglutarate + L-tyrosine <-> 3-(4-hydroxyphenyl)pyruvate + L-glutamate in the cytosol. Tyrosine Transaminase (EC 2.6.1.1, 2.6.1.5, 2.6.1.57, 2.6.1.9), encoded by 1138939.4.2150_21.peg or 1138939.4.2303_21.peg or 1138939.4.2700_21.peg or 1138939.4.328_21.peg or 1138939.4.400_18.peg. KEGG R00734; MetaNetX MNXR105000.
- NADP+ + Prephenate -> 3-(4-hydroxyphenyl)pyruvate + CO2 + NADPH in the cytosol. PrephenateNADP+ oxidoreductase(decarboxylating) (EC 1.3.1.13), encoded by E6A31_RS07455 or I577_RS13325. MetaNetX MNXR4403.
- ATP + H+ + Protein tyrosine <-> Protein Tyrosine Phosphate + ADP in the cytosol. ATP:[protein]-L-tyrosine O-phosphotransferase (receptor-type), encoded by E6A31_RS05510 or E6A31_RS05515 or E6A31_RS11425.
- H+ + L-tyrosine -> CO2 + Tyramine in the cytosol. L-Tyrosine Carboxy-Lyase (EC 4.1.1.25, 4.1.1.28), encoded by 1138939.4.472.peg or 1138939.4.542.peg. KEGG R00736; MetaNetX MNXR104990.

Genes: I577_RS07305, E6A31_RS02965, E6A31_RS13330, WP_002303106.1, E6A31_RS07065, I577_RS17465, WP_002287572.1, E6A31_RS00955, spxB, I577_RS08270, 1138939.4.472.peg, 1138939.4.542.peg, WP_002322470.1, 1138939.4.1908_15.peg, E6A31_RS07455, I577_RS13325, E6A31_RS05510, E6A31_RS05515, E6A31_RS11425, 1138939.4.2150_21.peg, 1138939.4.2303_21.peg, 1138939.4.2700_21.peg, 1138939.4.328_21.peg, 1138939.4.400_18.peg